# Metabolic pathways - Neisseria shayeganii (part 5 of 6)
KEGG pathway nsg01100
Organism: Neisseria shayeganii (Prokaryotes > Bacteria > Betaproteobacteria > Neisseria)
Derived from the reference map by orthology, which does not show that the pathway is active here.

Further reactions:
- (Gal)1 (GlcNAc)2 (S)1 <=> (Gal)1 (GlcNAc)1 (S)1. G13074 + H2O <=> G01391 + N-Acetyl-D-glucosamine (R07809, EC 3.2.1.52). Catalysed by hexosaminidase: H3L94_08735.
- (Gal)1 (GlcNAc)2 (S)2 <=> (Gal)1 (GlcNAc)1 (S)1. G13073 + H2O <=> G01391 + N-Acetyl-D-glucosamine 6-sulfate (R07810, EC 3.2.1.52). Catalysed by hexosaminidase: H3L94_08735.
- 7,8-Dihydroneopterin 3'-triphosphate <=> 6-Pyruvoyltetrahydropterin. 7,8-Dihydroneopterin 3'-triphosphate <=> 6-Pyruvoyltetrahydropterin + Triphosphate (R04286, EC 4.2.3.12). Catalysed by 6-pyruvoyltetrahydropterin/6-carboxytetrahydropterin synthase: queD.
- Ammonia <=> L-Glutamine. ATP + L-Glutamate + Ammonia <=> ADP + Orthophosphate + L-Glutamine (R00253, EC 6.3.1.2). Catalysed by glutamine synthetase: H3L94_04745, glnA (H3L94_05195).
- (2R)-3-Sulfolactate <=> 3-Sulfopyruvate. (2R)-3-Sulfolactate + NAD+ <=> 3-Sulfopyruvate + NADH + H+ (R07136, EC 1.1.1.37). Catalysed by malate dehydrogenase: H3L94_06750.
- Reduced FMN <=> FMN. Reduced FMN + NAD+ <=> FMN + NADH + H+ (R05705, EC 1.5.1.36). Catalysed by flavin reductase (NADH): hpaC (H3L94_11560).
- Acetoacetate <=> (R)-3-Hydroxybutanoate. (R)-3-Hydroxybutanoate + NAD+ <=> Acetoacetate + NADH + H+ (R01361, EC 1.1.1.30). Catalysed by 3-hydroxybutyrate dehydrogenase: H3L94_10850.
- L-Serine <=> Pyruvate. L-Serine <=> Pyruvate + Ammonia (R00220, EC 4.3.1.19). Catalysed by threonine dehydratase: ilvA.
- 3-Aminopropanal <=> beta-Alanine. 3-Aminopropanal + NAD+ + H2O <=> beta-Alanine + NADH + H+ (R00904, EC 1.2.1.3). Catalysed by aldehyde dehydrogenase (NAD+): H3L94_10745.
- 8-Amino-7-(carboxyamino)nonanoate <=> Dethiobiotin. 8-Amino-7-(carboxyamino)nonanoate + ATP <=> Dethiobiotin + ADP + Orthophosphate (R12934, EC 6.3.3.3). Catalysed by dethiobiotin synthetase: bioD.
- 1D-myo-Inositol 3-phosphate <=> myo-Inositol. 1D-myo-Inositol 3-phosphate + H2O <=> myo-Inositol + Orthophosphate (R01187, EC 3.1.3.25). Catalysed by myo-inositol-1(or 4)-monophosphatase: H3L94_00720, H3L94_01200.
- N4-Acetylaminobutanal <=> 4-Acetamidobutanoate. N4-Acetylaminobutanal + NAD+ + H2O <=> 4-Acetamidobutanoate + NADH + H+ (R05050, EC 1.2.1.3). Catalysed by aldehyde dehydrogenase (NAD+): H3L94_10745.
- gamma-L-Glutamylputrescine <=> gamma-Glutamyl-gamma-aminobutyraldehyde. gamma-L-Glutamylputrescine + H2O + Oxygen <=> gamma-Glutamyl-gamma-aminobutyraldehyde + Ammonia + Hydrogen peroxide (R07415, EC 1.4.3.-). Catalysed by gamma-glutamylputrescine oxidase: H3L94_07470.
- (S)-Malate <=> Pyruvate + CO2. (S)-Malate + NADP+ <=> Pyruvate + CO2 + NADPH + H+ (R00216, EC 1.1.1.40). Catalysed by malate dehydrogenase (oxaloacetate-decarboxylating)(NADP+): H3L94_05050.
- UDP-alpha-D-galactose <=> UDP-glucose. UDP-glucose <=> UDP-alpha-D-galactose (R00291, EC 5.1.3.2). Catalysed by UDP-glucose 4-epimerase: galE (H3L94_02255).
- 2-Oxo-2,3-dihydrofuran-5-acetate <=> 3-Oxoadipate. 2-Oxo-2,3-dihydrofuran-5-acetate + H2O <=> 3-Oxoadipate (R02991, EC 3.1.1.24). Catalysed by 3-oxoadipate enol-lactonase: H3L94_06945.
- 1-Acyl-sn-glycerol 3-phosphate <=> Phosphatidate. Phosphatidate + CoA <=> 1-Acyl-sn-glycerol 3-phosphate + Acyl-CoA (R02241, EC 2.3.1.51). Catalysed by 1-acyl-sn-glycerol-3-phosphate acyltransferase: H3L94_01050, H3L94_05720, H3L94_07735.
- 2,5-Dioxopentanoate <=> 2-Oxoglutarate. 2,5-Dioxopentanoate + NADP+ + H2O <=> 2-Oxoglutarate + NADPH + H+ (R00264, EC 1.2.1.3). Catalysed by aldehyde dehydrogenase (NAD+): H3L94_10745.
- (S)-1-Pyrroline-5-carboxylate <=> L-Proline. L-Proline + NAD+ <=> (S)-1-Pyrroline-5-carboxylate + NADH + H+ (R01248, EC 1.5.1.2). Catalysed by pyrroline-5-carboxylate reductase: H3L94_08830.
- 3-(Methylthio)propanoyl-CoA <=> 3-(Methylthio)acryloyl-CoA. 3-(Methylthio)propanoyl-CoA + Acceptor <=> 3-(Methylthio)acryloyl-CoA + Reduced acceptor (R11130, EC 1.3.99.41). Catalysed by 3-(methylsulfanyl)propanoyl-CoA dehydrogenase: H3L94_07650.
- Prephenate <=> L-Arogenate. Oxaloacetate + L-Arogenate <=> L-Aspartate + Prephenate (R01731, EC 2.6.1.57). Catalysed by aromatic-amino-acid transaminase: H3L94_09225.
- L-Ornithine <=> D-Ornithine (R00672, EC 5.1.1.10). Catalysed by amino-acid racemase: H3L94_10960.
- L-Arogenate <=> L-Phenylalanine. L-Arogenate <=> L-Phenylalanine + H2O + CO2 (R00691, EC 4.2.1.51, 4.2.1.91). Catalysed by cyclohexadienyl dehydratase: H3L94_02465; chorismate mutase / prephenate dehydratase: pheA.
- D-Glucose 1-phosphate <=> D-Glucose 6-phosphate (R08639, EC 5.4.2.2). Catalysed by phosphomannomutase / phosphoglucomutase: H3L94_06110.
- Thiosulfate <=> Tetrathionate. 2 Thiosulfate + 2 Ferricytochrome c <=> Tetrathionate + 2 Ferrocytochrome c (R00029, EC 1.8.2.2). Catalysed by thiosulfate dehydrogenase: H3L94_10795.
- Hexadecanoic acid <=> Palmitoyl-CoA. ATP + Hexadecanoic acid + CoA <=> AMP + Palmitoyl-CoA + Diphosphate (R01280, EC 6.2.1.3). Catalysed by long-chain-fatty-acid---CoA ligase: H3L94_01185, H3L94_03940.
- Ubiquinone + NADH + H+ => Ubiquinol + NAD+. Ubiquinone + NADH + H+ + 4 H+ <=> Ubiquinol + NAD+ + 4 H+ (R11945, EC 7.1.1.2). Catalysed by NADH-quinone oxidoreductase subunit A: H3L94_09440; NADH-quinone oxidoreductase subunit B: H3L94_09435; NADH-quinone oxidoreductase subunit C: H3L94_09430; NADH-quinone oxidoreductase subunit D: H3L94_09425; NADH-quinone oxidoreductase subunit E: nuoE (H3L94_09420); NADH-quinone oxidoreductase subunit F: nuoF (H3L94_09405); NADH-quinone oxidoreductase subunit G: H3L94_09395; NADH-quinone oxidoreductase subunit H: nuoH (H3L94_09390); NADH-quinone oxidoreductase subunit I: nuoI (H3L94_09385); NADH-quinone oxidoreductase subunit J: H3L94_09375; NADH-quinone oxidoreductase subunit K: nuoK (H3L94_09370); NADH-quinone oxidoreductase subunit L: nuoL (H3L94_09365); NADH-quinone oxidoreductase subunit M: H3L94_09360; NADH-quinone oxidoreductase subunit N: nuoN (H3L94_09355).
- D-Ribose 5-phosphate <=> 5-Phospho-alpha-D-ribose 1-diphosphate. ATP + D-Ribose 5-phosphate <=> AMP + 5-Phospho-alpha-D-ribose 1-diphosphate (R01049, EC 2.7.6.1). Catalysed by ribose-phosphate pyrophosphokinase: H3L94_09605.
- 2-Oxoadipate <=> Glutaryl-CoA. 2-Oxoadipate + CoA + NAD+ <=> Glutaryl-CoA + CO2 + NADH + H+ (R01933, EC 1.2.1.-). Catalysed by dihydrolipoyl dehydrogenase: H3L94_02350, lpdA; 2-oxoglutarate dehydrogenase E2 component (dihydrolipoamide succinyltransferase): odhB.
- Malonyl-[acyl-carrier protein] + Hexadecanoyl-[acp] <=> 3-Oxostearoyl-[acp]. Hexadecanoyl-[acp] + Malonyl-[acyl-carrier protein] <=> 3-Oxostearoyl-[acp] + Acyl-carrier protein + CO2 (R07762, EC 2.3.1.179, 2.3.1.41). Catalysed by 3-oxoacyl-[acyl-carrier-protein] synthase I: H3L94_02530, H3L94_06985; 3-oxoacyl-[acyl-carrier-protein] synthase II: fabF, H3L94_04085.
- 3-Oxostearoyl-[acp] <=> (3R)-3-Hydroxyoctadecanoyl-[acyl-carrier protein]. 3-Oxostearoyl-[acp] + NADPH + H+ <=> (3R)-3-Hydroxyoctadecanoyl-[acyl-carrier protein] + NADP+ (R07763, EC 1.1.1.100). Catalysed by 3-oxoacyl-[acyl-carrier protein] reductase: fabG, H3L94_10020.
- (3R)-3-Hydroxyoctadecanoyl-[acyl-carrier protein] <=> (2E)-Octadecenoyl-[acp]. (3R)-3-Hydroxyoctadecanoyl-[acyl-carrier protein] <=> (2E)-Octadecenoyl-[acp] + H2O (R07764, EC 2.3.1.-, 4.2.1.-). Catalysed by 3-hydroxyacyl-[acyl-carrier-protein] dehydratase: fabZ.
- (2E)-Octadecenoyl-[acp] <=> Octadecanoyl-[acyl-carrier protein]. (2E)-Octadecenoyl-[acp] + NADH + H+ <=> Octadecanoyl-[acyl-carrier protein] + NAD+ (R07765, EC 1.3.1.9). Catalysed by enoyl-[acyl-carrier protein] reductase I: fabI.
- CoA <=> Acyl-carrier protein. CoA + Apo-[acyl-carrier protein] <=> Adenosine 3',5'-bisphosphate + Acyl-carrier protein (R01625, EC 2.7.8.7, 2.7.8.-). Catalysed by holo-[acyl-carrier protein] synthase: H3L94_03850; 4'-phosphopantetheinyl transferase: H3L94_03230.
- Acetoacetyl-CoA <=> Acetoacetate. Succinyl-CoA + Acetoacetate <=> Succinate + Acetoacetyl-CoA (R00410, EC 2.8.3.5). Catalysed by 3-oxoacid CoA-transferase subunit A: H3L94_03375; 3-oxoacid CoA-transferase subunit B: H3L94_03370.
- (R)-3-Hydroxybutanoyl-CoA <=> Poly-beta-hydroxybutyrate. n (R)-3-Hydroxybutanoyl-CoA <=> Poly-beta-hydroxybutyrate + n CoA (R04254, EC 2.3.1.304). Catalysed by poly[(R)-3-hydroxyalkanoate] polymerase subunit PhaC: phaC (H3L94_04090).
- 3-Oxopropanoate <=> beta-Alanine. beta-Alanine + 2-Oxoglutarate <=> 3-Oxopropanoate + L-Glutamate (R00908, EC 2.6.1.19). Catalysed by 4-aminobutyrate aminotransferase: gabT.
- Propanoyl-CoA <=> Propanoyl phosphate. Propanoyl-CoA + Orthophosphate <=> Propanoyl phosphate + CoA (R00921, EC 2.3.1.8). Catalysed by phosphate acetyltransferase: pta.
- Propanoyl-CoA <=> 2-Methylacetoacetyl-CoA. Propanoyl-CoA + Acetyl-CoA <=> CoA + 2-Methylacetoacetyl-CoA (R00927, EC 2.3.1.16). Catalysed by acetyl-CoA acyltransferase: H3L94_00500.
- 2-Chloro-3-oxoadipate <=> 2,5-Dichloro-4-oxohex-2-enedioate. 2,5-Dichloro-4-oxohex-2-enedioate + 2 NADH + 2 H+ <=> 2-Chloro-3-oxoadipate + Hydrochloric acid + 2 NAD+ (R06848, EC 1.3.1.32). Catalysed by maleylacetate reductase: H3L94_10740.
- L-Glutamate <=> L-Glutamine. L-Glutamine + H2O <=> L-Glutamate + Ammonia (R00256, EC 6.3.5.5). Catalysed by carbamoyl-phosphate synthase large subunit: carB; carbamoyl-phosphate synthase small subunit: carA.
- L-Glutamate <=> D-Glutamate (R00260, EC 5.1.1.3). Catalysed by glutamate racemase: H3L94_10190.
- L-Glutamate <=> (S)-1-Pyrroline-5-carboxylate. (S)-1-Pyrroline-5-carboxylate + NAD+ + 2 H2O <=> L-Glutamate + NADH + H+ (R00707, EC 1.2.1.88). Catalysed by RHH-type transcriptional regulator, proline utilization regulon repressor / proline dehydrogenase / delta 1-pyrroline-5-carboxylate dehydrogenase: putA.
- 2-Oxoglutarate <=> L-Glutamate. L-Glutamate + NAD+ + H2O <=> 2-Oxoglutarate + Ammonia + NADH + H+ (R00243, EC 1.4.1.2). Catalysed by glutamate dehydrogenase: H3L94_08445.
- L-erythro-4-Hydroxyglutamate <=> L-1-Pyrroline-3-hydroxy-5-carboxylate. L-1-Pyrroline-3-hydroxy-5-carboxylate + NAD+ + 2 H2O <=> L-erythro-4-Hydroxyglutamate + NADH + H+ (R04444, EC 1.2.1.88). Catalysed by RHH-type transcriptional regulator, proline utilization regulon repressor / proline dehydrogenase / delta 1-pyrroline-5-carboxylate dehydrogenase: putA.
- L-erythro-4-Hydroxyglutamate <=> L-1-Pyrroline-3-hydroxy-5-carboxylate. L-1-Pyrroline-3-hydroxy-5-carboxylate + NADP+ + 2 H2O <=> L-erythro-4-Hydroxyglutamate + NADPH + H+ (R04445, EC 1.2.1.88). Catalysed by RHH-type transcriptional regulator, proline utilization regulon repressor / proline dehydrogenase / delta 1-pyrroline-5-carboxylate dehydrogenase: putA.
- L-erythro-4-Hydroxyglutamate <=> L-4-Hydroxyglutamate semialdehyde. L-erythro-4-Hydroxyglutamate + NADH + H+ <=> L-4-Hydroxyglutamate semialdehyde + NAD+ + H2O (R05051, EC 1.2.1.88). Catalysed by RHH-type transcriptional regulator, proline utilization regulon repressor / proline dehydrogenase / delta 1-pyrroline-5-carboxylate dehydrogenase: putA.
- Glyoxylate <=> Glycolate. Glycolate + Acceptor <=> Glyoxylate + Reduced acceptor (R00476, EC 1.1.99.14). Catalysed by glycolate dehydrogenase FAD-linked subunit: H3L94_02240; glycolate dehydrogenase FAD-binding subunit: glcE; glycolate dehydrogenase iron-sulfur subunit: glcF.
- Glycolaldehyde <=> Glycolate. Glycolaldehyde + NAD+ + H2O <=> Glycolate + NADH + H+ (R01333, EC 1.2.1.21). Catalysed by lactaldehyde dehydrogenase / glycolaldehyde dehydrogenase: aldA (H3L94_11240).
- Glycine <=> L-Threonine. L-Threonine <=> Glycine + Acetaldehyde (R00751, EC 4.1.2.48). Catalysed by threonine aldolase: H3L94_11595.
- Pyruvate <=> (S)-Lactate. (S)-Lactate + 2 Ferricytochrome c <=> Pyruvate + 2 Ferrocytochrome c + 2 H+ (R00196, EC 1.1.2.3). Catalysed by L-lactate dehydrogenase (cytochrome): H3L94_11060.
- Acetate <=> Acetyl adenylate. ATP + Acetate <=> Diphosphate + Acetyl adenylate (R00316, EC 6.2.1.1). Catalysed by acetyl-CoA synthetase: acs.
- Acetyl adenylate <=> Acetyl-CoA. Acetyl adenylate + CoA <=> AMP + Acetyl-CoA (R00236, EC 6.2.1.1). Catalysed by acetyl-CoA synthetase: acs.
- Acetaldehyde <=> Acetate. Acetaldehyde + NAD+ + H2O <=> Acetate + NADH + H+ (R00710, EC 1.2.1.3). Catalysed by aldehyde dehydrogenase (NAD+): H3L94_10745.
- Acetaldehyde <=> Acetate. Acetaldehyde + NADP+ + H2O <=> Acetate + NADPH + H+ (R00711, EC 1.2.1.-). Catalysed by aldehyde dehydrogenase: H3L94_03410.
- Methylglyoxal <=> Pyruvate. Methylglyoxal + NAD+ + H2O <=> Pyruvate + NADH + H+ (R00203, EC 1.2.1.22). Catalysed by lactaldehyde dehydrogenase / glycolaldehyde dehydrogenase: aldA.
- Pyruvate <=> Acetyl-CoA. Pyruvate + CoA + NAD+ <=> Acetyl-CoA + CO2 + NADH + H+ (R00209, EC 1.2.1.104). Catalysed by pyruvate dehydrogenase E1 component: aceE (H3L94_06855); dihydrolipoyl dehydrogenase: H3L94_02350, lpdA; pyruvate dehydrogenase E2 component (dihydrolipoyllysine-residue acetyltransferase): aceF (H3L94_06890).
- D-Alanine <=> D-Alanyl-D-alanine. ATP + 2 D-Alanine <=> ADP + Orthophosphate + D-Alanyl-D-alanine (R01150, EC 6.3.2.4). Catalysed by D-alanine-D-alanine ligase: H3L94_10110.
- L-Cysteine <=> D-Cysteine (R00903, EC 5.1.1.10). Catalysed by amino-acid racemase: H3L94_10960.
- L-Cysteine + [Enzyme]-cysteine <=> [Enzyme]-S-sulfanylcysteine. [Enzyme]-cysteine + L-Cysteine <=> [Enzyme]-S-sulfanylcysteine + L-Alanine (R07460, EC 2.8.1.7). Catalysed by cysteine desulfurase: iscS (H3L94_01860).
- Glyoxylate <=> Glycolate. Glycolate + NAD+ <=> Glyoxylate + NADH + H+ (R00717, EC 1.1.1.29). Catalysed by glycerate dehydrogenase: H3L94_11670.
- 2-Oxoglutarate <=> Succinyl-CoA. 2-Oxoglutarate + CoA + NAD+ <=> Succinyl-CoA + CO2 + NADH + H+ (R08549, EC 1.2.1.105). Catalysed by 2-oxoglutarate dehydrogenase E1 component: H3L94_06790; dihydrolipoyl dehydrogenase: H3L94_02350, lpdA; 2-oxoglutarate dehydrogenase E2 component (dihydrolipoamide succinyltransferase): odhB.
- L-Glutamine <=> D-Glutamine (R00579, EC 5.1.1.10). Catalysed by amino-acid racemase: H3L94_10960.
- (S)-Methylmalonate semialdehyde <=> Methylmalonate. (S)-Methylmalonate semialdehyde + NAD+ + H2O <=> Methylmalonate + NADH + H+ (R03869, EC 1.2.1.3). Catalysed by aldehyde dehydrogenase (NAD+): H3L94_10745.
- (9Z,12Z,15Z)-Octadecatrienoic acid <=> Phosphatidylcholine. Phosphatidylcholine + H2O <=> 1-Acyl-sn-glycero-3-phosphocholine + (9Z,12Z,15Z)-Octadecatrienoic acid (R07859, EC 3.1.1.4). Catalysed by phospholipase A1/A2: H3L94_06015.
- (9Z,12Z,15Z)-Octadecatrienoic acid <=> Phosphatidylcholine. Phosphatidylcholine + H2O <=> 2-Acyl-sn-glycero-3-phosphocholine + (9Z,12Z,15Z)-Octadecatrienoic acid (R07860, EC 3.1.1.32). Catalysed by phospholipase A1/A2: H3L94_06015.
- D-Phenylalanine <=> Phenylpyruvate. D-Phenylalanine + H2O + Quinone <=> Phenylpyruvate + Ammonia + Hydroquinone (R01374, EC 1.4.5.1). Catalysed by D-amino-acid dehydrogenase: H3L94_10055.
- Phenylpyruvate <=> 2-Hydroxyphenylacetate. Phenylpyruvate + Oxygen <=> 2-Hydroxyphenylacetate + CO2 (R01372, EC 1.13.11.27). Catalysed by 4-hydroxyphenylpyruvate dioxygenase: hppD.
- 2-Phenylacetamide <=> Phenylacetic acid. 2-Phenylacetamide + H2O <=> Phenylacetic acid + Ammonia (R02540, EC 3.5.1.4). Catalysed by amidase: H3L94_09575.
- L-Phenylalanine <=> N-Acetyl-L-phenylalanine. Acetyl-CoA + L-Phenylalanine <=> CoA + N-Acetyl-L-phenylalanine (R00693, EC 2.3.1.53). Catalysed by L-phenylalanine/L-methionine N-acetyltransferase: H3L94_09715.
- L-Phenylalanine <=> L-Tyrosine. Tetrahydrobiopterin + L-Phenylalanine + Oxygen <=> Dihydrobiopterin + L-Tyrosine + H2O (R01795, EC 1.14.16.1). Catalysed by phenylalanine-4-hydroxylase: H3L94_04685.
- 4-Hydroxyphenylacetate <=> 3,4-Dihydroxyphenylacetate. 4-Hydroxyphenylacetate + Oxygen + NADH + H+ <=> 3,4-Dihydroxyphenylacetate + NAD+ + H2O (R02698, EC 1.14.14.9). Catalysed by flavin reductase (NADH): hpaC.
- Itaconate <=> Itaconyl-CoA. ATP + Itaconate + CoA <=> ADP + Orthophosphate + Itaconyl-CoA (R02404, EC 6.2.1.5). Catalysed by succinyl-CoA synthetase alpha subunit: sucD; succinyl-CoA synthetase beta subunit: sucC.
- GTP <=> Guanosine 3'-diphosphate 5'-triphosphate. ATP + GTP <=> AMP + Guanosine 3'-diphosphate 5'-triphosphate (R00429, EC 2.7.6.5). Catalysed by GTP pyrophosphokinase: H3L94_10515; GTP diphosphokinase / guanosine-3',5'-bis(diphosphate) 3'-diphosphatase: H3L94_05575.
- Guanosine 3'-diphosphate 5'-triphosphate <=> Guanosine 3',5'-bis(diphosphate). Guanosine 3'-diphosphate 5'-triphosphate + H2O <=> Guanosine 3',5'-bis(diphosphate) + Orthophosphate (R03409, EC 3.6.1.11, 3.6.1.40). Catalysed by exopolyphosphatase / guanosine-5'-triphosphate,3'-diphosphate pyrophosphatase: ppx (H3L94_05505).
- Guanosine 3',5'-bis(diphosphate) <=> GDP. Guanosine 3',5'-bis(diphosphate) + H2O <=> GDP + Diphosphate (R00336, EC 3.1.7.2). Catalysed by GTP diphosphokinase / guanosine-3',5'-bis(diphosphate) 3'-diphosphatase: H3L94_05575.
- GTP <=> 3',5'-Cyclic GMP. GTP <=> 3',5'-Cyclic GMP + Diphosphate (R00434, EC 4.6.1.1). Catalysed by adenylate cyclase: H3L94_09500.
- Xanthosine 5'-phosphate <=> Xanthosine. Xanthosine 5'-phosphate + H2O <=> Xanthosine + Orthophosphate (R02719, EC 3.1.3.5). Catalysed by 5'/3'-nucleotidase: surE.
- dGTP <=> dGMP. dGTP + H2O <=> dGMP + Diphosphate (R01855, EC 3.6.1.-). Catalysed by XTP/dITP diphosphohydrolase: rdgB (H3L94_05320).
- dGTP <=> Deoxyguanosine. dGTP + H2O <=> Deoxyguanosine + Triphosphate (R01856, EC 3.1.5.1). Catalysed by dGTPase: H3L94_03475.
- Deoxyguanosine <=> dGMP. dGMP + H2O <=> Deoxyguanosine + Orthophosphate (R01968, EC 3.1.3.5). Catalysed by 5'/3'-nucleotidase: surE.
- Dihydrofolate <=> Folate. Dihydrofolate + NAD+ <=> Folate + NADH + H+ (R02235, EC 1.5.1.3). Catalysed by dihydrofolate reductase: H3L94_07360.
- Folate <=> Tetrahydrofolate. Tetrahydrofolate + 2 NAD+ <=> Folate + 2 NADH + 2 H+ (R00937, EC 1.5.1.3). Catalysed by dihydrofolate reductase: H3L94_07360.
- Folinic acid <=> 5,10-Methenyltetrahydrofolate. ATP + Folinic acid + H+ <=> ADP + Orthophosphate + 5,10-Methenyltetrahydrofolate (R02301, EC 6.3.3.2). Catalysed by 5-formyltetrahydrofolate cyclo-ligase: H3L94_00885.
- Tetrahydrofolate <=> 10-Formyltetrahydrofolate. L-Methionyl-tRNA + 10-Formyltetrahydrofolate <=> Tetrahydrofolate + N-Formylmethionyl-tRNA (R03940, EC 2.1.2.9). Catalysed by methionyl-tRNA formyltransferase: H3L94_02365.
- Tetrahydrofolate <=> 5,10-Methenyltetrahydrofolate. 5'-Phosphoribosylglycinamide + 5,10-Methenyltetrahydrofolate + H2O <=> 5'-Phosphoribosyl-N-formylglycinamide + Tetrahydrofolate (R04326, EC 2.1.2.2). Catalysed by phosphoribosylglycinamide formyltransferase 1: H3L94_10195.
- Folate <=> Tetrahydrofolate. Tetrahydrofolate + 2 NADP+ <=> Folate + 2 NADPH + 2 H+ (R00940, EC 1.5.1.3). Catalysed by dihydrofolate reductase: H3L94_07360.
- Dihydrofolate <=> Folate. Dihydrofolate + NADP+ <=> Folate + NADPH + H+ (R02236, EC 1.5.1.3). Catalysed by dihydrofolate reductase: H3L94_07360.
- L-Methionine <=> Methanethiol. O-Acetyl-L-homoserine + Methanethiol <=> L-Methionine + Acetate (R00651, EC 2.5.1.49). Catalysed by O-acetylhomoserine (thiol)-lyase: H3L94_05780.
- P1,P4-Bis(5'-adenosyl)tetraphosphate <=> ADP. P1,P4-Bis(5'-adenosyl)tetraphosphate + H2O <=> 2 ADP (R00125, EC 3.6.1.41). Catalysed by bis(5'-nucleosyl)-tetraphosphatase (symmetrical): H3L94_06225.
- Adenosine <=> Adenine. Adenosine + Orthophosphate <=> Adenine + alpha-D-Ribose 1-phosphate (R01561, EC 2.4.2.1). Catalysed by purine-nucleoside/S-methyl-5'-thioadenosine phosphorylase / adenosine deaminase: pgeF.
- AMP <=> Adenine. AMP + Diphosphate <=> Adenine + 5-Phospho-alpha-D-ribose 1-diphosphate (R00190, EC 2.4.2.7). Catalysed by adenine phosphoribosyltransferase: H3L94_10520.
- ATP <=> 3',5'-Cyclic AMP. ATP <=> 3',5'-Cyclic AMP + Diphosphate (R00089, EC 4.6.1.1). Catalysed by adenylate cyclase: H3L94_09500.
- dADP <=> dAMP. ATP + dAMP <=> ADP + dADP (R01547, EC 2.7.4.3). Catalysed by adenylate kinase: adk.
- dAMP <=> Deoxyadenosine. dAMP + H2O <=> Deoxyadenosine + Orthophosphate (R02088, EC 3.1.3.5). Catalysed by 5'/3'-nucleotidase: surE.
- L-Methionine <=> L-Methionine S-oxide. L-Methionine + Thioredoxin disulfide + H2O <=> L-Methionine S-oxide + Thioredoxin (R02025, EC 1.8.4.14). Catalysed by L-methionine (R)-S-oxide reductase: H3L94_02425.
- 1-(5'-Phosphoribosyl)-5-amino-4-imidazolecarboxamide <=> 5-Amino-4-imidazolecarboxyamide. 1-(5'-Phosphoribosyl)-5-amino-4-imidazolecarboxamide + Diphosphate <=> 5-Amino-4-imidazolecarboxyamide + 5-Phospho-alpha-D-ribose 1-diphosphate (R04378, EC 2.4.2.7). Catalysed by adenine phosphoribosyltransferase: H3L94_10520.
- Dimethylallyl diphosphate <=> tRNA containing 6-isopentenyladenosine. Dimethylallyl diphosphate + tRNA adenine <=> Diphosphate + tRNA containing 6-isopentenyladenosine (R01122, EC 2.5.1.75). Catalysed by tRNA dimethylallyltransferase: miaA (H3L94_03765).
- D-Fructose 1-phosphate <=> Glycerone phosphate. D-Fructose 1-phosphate <=> Glycerone phosphate + D-Glyceraldehyde (R02568, EC 4.1.2.13). Catalysed by fructose-bisphosphate aldolase, class II: H3L94_11285.
- D-Mannose <=> D-Mannose 6-phosphate. Protein N(pi)-phospho-L-histidine + D-Mannose <=> Protein histidine + D-Mannose 6-phosphate (R02630, EC 2.7.1.191). Catalysed by mannose PTS system EIIA component: H3L94_00730.
- CTP <=> CMP. CTP + H2O <=> CMP + Diphosphate (R00515, EC 3.6.1.-). Catalysed by nucleoside triphosphate pyrophosphatase: maf (H3L94_11615).
- CMP <=> Cytidine. CMP + H2O <=> Cytidine + Orthophosphate (R00511, EC 3.1.3.5). Catalysed by 5'/3'-nucleotidase: surE.
- CDP <=> CMP. ATP + CMP <=> ADP + CDP (R00512, EC 2.7.4.25). Catalysed by CMP/dCMP kinase: H3L94_06455.
- dCTP <=> dUTP. dCTP + H2O <=> dUTP + Ammonia (R02325, EC 3.5.4.13). Catalysed by dCTP deaminase: H3L94_01955.
- dUDP <=> dUMP. ATP + dUMP <=> ADP + dUDP (R02098, EC 2.7.4.9). Catalysed by dTMP kinase: H3L94_07025.
- L-Serine <=> D-Serine (R00589, EC 5.1.1.10). Catalysed by amino-acid racemase: H3L94_10960.
- L-Serine <=> 5,10-Methylenetetrahydromethanopterin. L-Serine + 5,6,7,8-Tetrahydromethanopterin <=> 5,10-Methylenetetrahydromethanopterin + Glycine + H2O (R09099, EC 2.1.2.1). Catalysed by glycine hydroxymethyltransferase: H3L94_05550.
- N-Acetyl-D-glucosamine <=> N-Acetyl-alpha-D-glucosamine 1-phosphate. N-Acetyl-D-glucosamine + ATP <=> N-Acetyl-alpha-D-glucosamine 1-phosphate + ADP (R08968, EC 2.7.1.162, 2.7.1.-). Catalysed by N-acetylmuramate 1-kinase: H3L94_02085.
- Chitobiose <=> N-Acetyl-D-glucosamine. Chitobiose + H2O <=> 2 N-Acetyl-D-glucosamine (R00022, EC 3.2.1.52). Catalysed by beta-N-acetylhexosaminidase: nagZ (H3L94_05250); hexosaminidase: H3L94_08735.
- Uroporphyrinogen I <=> Coproporphyrinogen I. Uroporphyrinogen I <=> Coproporphyrinogen I + 4 CO2 (R04972, EC 4.1.1.37). Catalysed by uroporphyrinogen decarboxylase: H3L94_02860.
- Hydroxyproline <=> L-1-Pyrroline-3-hydroxy-5-carboxylate. Hydroxyproline + NAD+ <=> L-1-Pyrroline-3-hydroxy-5-carboxylate + NADH + H+ (R03291, EC 1.5.1.2). Catalysed by pyrroline-5-carboxylate reductase: H3L94_08830.
- Hydroxyproline <=> L-1-Pyrroline-3-hydroxy-5-carboxylate. Hydroxyproline + NADP+ <=> L-1-Pyrroline-3-hydroxy-5-carboxylate + NADPH + H+ (R03293, EC 1.5.1.2). Catalysed by pyrroline-5-carboxylate reductase: H3L94_08830.
- alpha-D-Ribose 1-phosphate <=> D-Ribose 5-phosphate (R01057, EC 5.4.2.2). Catalysed by phosphomannomutase / phosphoglucomutase: H3L94_06110.
- UMP <=> UTP. UTP + H2O <=> UMP + Diphosphate (R00662, EC 3.6.1.-). Catalysed by nucleoside triphosphate pyrophosphatase: maf.
- UMP <=> Uridine. UMP + H2O <=> Uridine + Orthophosphate (R00963, EC 3.1.3.5). Catalysed by 5'/3'-nucleotidase: surE.
- UMP <=> Uracil. UMP + Diphosphate <=> Uracil + 5-Phospho-alpha-D-ribose 1-diphosphate (R00966, EC 2.4.2.9). Catalysed by uracil phosphoribosyltransferase: upp (H3L94_10155).
- Thiamin diphosphate <=> Thiamin monophosphate. Thiamin diphosphate + H2O <=> Thiamin monophosphate + Orthophosphate (R00615, EC 3.6.1.-). Catalysed by ribosome biogenesis GTPase / thiamine phosphate phosphatase: rsgA.
- Thiamin diphosphate <=> Thiamin triphosphate. Thiamin diphosphate + ADP <=> Thiamin triphosphate + AMP (R11319, EC 2.7.4.3). Catalysed by adenylate kinase: adk.
- Inositol 1-phosphate <=> myo-Inositol. Inositol 1-phosphate + H2O <=> myo-Inositol + Orthophosphate (R01185, EC 3.1.3.25). Catalysed by myo-inositol-1(or 4)-monophosphatase: H3L94_00720, H3L94_01200.
- Menaquinone <=> Menaquinol. Menaquinone + H+ + NADH <=> Menaquinol + NAD+ (R02964, EC 1.6.5.2). Catalysed by NAD(P)H dehydrogenase (quinone): wrbA (H3L94_03540).
- 2-Polyprenyl-6-methoxy-1,4-benzoquinone <=> 2-Polyprenyl-3-methyl-6-methoxy-1,4-benzoquinone. 2-Polyprenyl-6-methoxy-1,4-benzoquinone + S-Adenosyl-L-methionine <=> 2-Polyprenyl-3-methyl-6-methoxy-1,4-benzoquinone + S-Adenosyl-L-homocysteine (R08774). Catalysed by demethylmenaquinone methyltransferase / 2-methoxy-6-polyprenyl-1,4-benzoquinol methylase: ubiE.
- meso-2,6-Diaminoheptanedioate <=> UDP-N-acetylmuramoyl-L-alanyl-gamma-D-glutamyl-meso-2,6-diaminopimelate. ATP + UDP-N-acetylmuramoyl-L-alanyl-D-glutamate + meso-2,6-Diaminoheptanedioate <=> ADP + Orthophosphate + UDP-N-acetylmuramoyl-L-alanyl-gamma-D-glutamyl-meso-2,6-diaminopimelate (R02788, EC 6.3.2.13). Catalysed by UDP-N-acetylmuramoyl-L-alanyl-D-glutamate--2,6-diaminopimelate ligase: H3L94_01380.
- UDP-N-acetylmuramoyl-L-alanyl-gamma-D-glutamyl-meso-2,6-diaminopimelate <=> UDP-N-acetylmuramoyl-L-alanyl-D-glutamyl-6-carboxy-L-lysyl-D-alanyl-D-alanine. ATP + UDP-N-acetylmuramoyl-L-alanyl-gamma-D-glutamyl-meso-2,6-diaminopimelate + D-Alanyl-D-alanine <=> ADP + Orthophosphate + UDP-N-acetylmuramoyl-L-alanyl-D-glutamyl-6-carboxy-L-lysyl-D-alanyl-D-alanine (R04617, EC 6.3.2.10). Catalysed by UDP-N-acetylmuramoyl-tripeptide--D-alanyl-D-alanine ligase: H3L94_01400.
- UDP-N-acetylmuramoyl-L-alanyl-D-glutamyl-6-carboxy-L-lysyl-D-alanyl-D-alanine <=> Undecaprenyl-diphospho-N-acetylmuramoyl-L-alanyl-D-glutamyl-meso-2,6-diaminopimeloyl-D-alanyl-D-alanine. UDP-N-acetylmuramoyl-L-alanyl-D-glutamyl-6-carboxy-L-lysyl-D-alanyl-D-alanine + di-trans,poly-cis-Undecaprenyl phosphate <=> UMP + Undecaprenyl-diphospho-N-acetylmuramoyl-L-alanyl-D-glutamyl-meso-2,6-diaminopimeloyl-D-alanyl-D-alanine (R05630, EC 2.7.8.13). Catalysed by phospho-N-acetylmuramoyl-pentapeptide-transferase: H3L94_01410.
- Undecaprenyl-diphospho-N-acetylmuramoyl-L-alanyl-D-glutamyl-meso-2,6-diaminopimeloyl-D-alanyl-D-alanine <=> Undecaprenyl-diphospho-N-acetylmuramoyl-(N-acetylglucosamine)-L-alanyl-D-glutamyl-meso-2,6-diaminopimeloyl-D-alanyl-D-alanine. Undecaprenyl-diphospho-N-acetylmuramoyl-L-alanyl-D-glutamyl-meso-2,6-diaminopimeloyl-D-alanyl-D-alanine + UDP-N-acetyl-alpha-D-glucosamine <=> Undecaprenyl-diphospho-N-acetylmuramoyl-(N-acetylglucosamine)-L-alanyl-D-glutamyl-meso-2,6-diaminopimeloyl-D-alanyl-D-alanine + UDP (R05032, EC 2.4.1.227). Catalysed by UDP-N-acetylglucosamine--N-acetylmuramyl-(pentapeptide) pyrophosphoryl-undecaprenol N-acetylglucosamine transferase: murG (H3L94_01440).
- D-Glucuronolactone <=> D-Glucarate. D-Glucuronolactone + NAD+ + 2 H2O <=> D-Glucarate + NADH + H+ (R02957, EC 1.2.1.3). Catalysed by aldehyde dehydrogenase (NAD+): H3L94_10745.
- O-Succinyl-L-homoserine <=> L-Homocysteine. O-Succinyl-L-homoserine + Hydrogen sulfide <=> L-Homocysteine + Succinate (R01288, EC 2.5.1.-). Catalysed by O-succinylhomoserine sulfhydrylase: H3L94_05155.
- Indole-3-acetaldehyde <=> Indole-3-acetate. Indole-3-acetaldehyde + NAD+ + H2O <=> Indole-3-acetate + NADH + H+ (R02678, EC 1.2.1.3). Catalysed by aldehyde dehydrogenase (NAD+): H3L94_10745.
- (Indol-3-yl)acetamide <=> Indole-3-acetate. (Indol-3-yl)acetamide + H2O <=> Indole-3-acetate + Ammonia (R03096, EC 3.5.1.4). Catalysed by amidase: H3L94_09575.
- 3-Oxoadipyl-CoA <=> 3-Oxoadipate. Succinyl-CoA + 3-Oxoadipate <=> Succinate + 3-Oxoadipyl-CoA (R02990, EC 2.8.3.6). Catalysed by 3-oxoadipate CoA-transferase, alpha subunit: H3L94_10710; 3-oxoadipate CoA-transferase, beta subunit: H3L94_10715.
- 3-Oxoadipate <=> 2-Maleylacetate. 3-Oxoadipate + NAD+ <=> 2-Maleylacetate + NADH + H+ (R02988, EC 1.3.1.32). Catalysed by maleylacetate reductase: H3L94_10740.
- 3-Oxoadipate <=> 2-Maleylacetate. 3-Oxoadipate + NADP+ <=> 2-Maleylacetate + NADPH + H+ (R02989, EC 1.3.1.32). Catalysed by maleylacetate reductase: H3L94_10740.
- 3-Hydroxyanthranilate <=> Cinnavalininate. 2 3-Hydroxyanthranilate + 4 Oxygen <=> Cinnavalininate + 2 Superoxide + 2 Hydrogen peroxide + 2 H+ (R02670, EC 1.11.1.6). Catalysed by catalase: H3L94_03005.
- Nicotinate D-ribonucleotide <=> Nicotinate. Nicotinate D-ribonucleotide + Diphosphate + ADP + Orthophosphate <=> Nicotinate + 5-Phospho-alpha-D-ribose 1-diphosphate + ATP + H2O + H+ (R01724, EC 6.3.4.21). Catalysed by nicotinate phosphoribosyltransferase: pncB (H3L94_04015).
- Nicotinate <=> Nicotinamide. Nicotinamide + H2O <=> Nicotinate + Ammonia (R01268, EC 3.5.1.19). Catalysed by nicotinamidase/pyrazinamidase: H3L94_05785.
- Nicotinate D-ribonucleotide <=> Nicotinate D-ribonucleoside. Nicotinate D-ribonucleotide + H2O <=> Nicotinate D-ribonucleoside + Orthophosphate (R03346, EC 3.1.3.5). Catalysed by 5'/3'-nucleotidase: surE.
- NAD+ <=> NADP+. ATP + NAD+ <=> ADP + NADP+ (R00104, EC 2.7.1.23). Catalysed by NAD+ kinase: H3L94_03770.
